One subsystem of Path2Models BMID000000140857, a genome-scale metabolic model of Lactococcus lactis subsp. lactis (strain IL1403): 13 reactions and 13 genes.
The model assigns no subsystems; reactions are grouped by the KEGG pathway of their KEGG reaction, so a group may be only a fragment of its pathway. Arrows are two-way because the pipeline did not curate directions.

- D-fructofuranose 1,6-bisphosphate(4-) <-> D-glyceraldehyde 3-phosphate + glycerone phosphate in the intracellular. D-fructose-1,6-bisphosphate D-glyceraldehyde-3-phosphate-lyase (glycerone-phosphate-forming) (EC 4.1.2.13), encoded by L0009.
- H(+) + NADH(2-) + 3-phosphonato-D-glyceroyl phosphate(4-) <-> D-glyceraldehyde 3-phosphate + NAD(+) + phosphate in the intracellular. D-glyceraldehyde-3-phosphate:NAD+ oxidoreductase (phosphorylating) (EC 1.2.1.12, 1.2.1.13, 1.2.1.59), encoded by L0004 or L0005.
- glycerone phosphate <-> D-glyceraldehyde 3-phosphate in the intracellular. D-glyceraldehyde-3-phosphate aldose-ketose-isomerase (EC 5.3.1.1), encoded by L0006.
- sedoheptulose 7-phosphate(2-) + D-glyceraldehyde 3-phosphate <-> D-xylulose 5-phosphate(2-) + D-ribose 5-phosphate in the intracellular. Sedoheptulose-7-phosphate:D-glyceraldehyde-3-phosphate glycolaldehyde transferase (EC 2.2.1.1), encoded by L0043.
- D-ribulose 5-phosphate(2-) <-> D-ribose 5-phosphate in the intracellular. D-ribose-5-phosphate aldose-ketose-isomerase (EC 5.3.1.20, 5.3.1.6), encoded by L0045.
- D-xylulose 5-phosphate(2-) <-> D-ribulose 5-phosphate(2-) in the intracellular. D-Ribulose-5-phosphate 3-epimerase (EC 5.1.3.1), encoded by L0047.
- D-xylulose 5-phosphate(2-) + D-erythrose 4-phosphate(2-) <-> D-glyceraldehyde 3-phosphate + beta-D-fructofuranose 6-phosphate(2-) in the intracellular. D-Fructose 6-phosphate:D-glyceraldehyde-3-phosphate glycolaldehyde transferase (EC 2.2.1.1), encoded by L0043.
- H(+) + 3-phosphonato-D-glyceroyl phosphate(4-) + NADPH <-> NADP(+) + D-glyceraldehyde 3-phosphate + phosphate in the intracellular. D-glyceraldehyde-3-phosphate:NADP+ oxidoreductase (phosphorylating) (EC 1.2.1.13, 1.2.1.59), encoded by L0004 or L0005.
- H2O + D-fructofuranose 1,6-bisphosphate(4-) <-> beta-D-fructofuranose 6-phosphate(2-) + phosphate in the intracellular. D-Fructose-1,6-bisphosphate 1-phosphohydrolase (EC 3.1.3.11), encoded by L54021 or L0002.
- NAD(+) + (S)-malate <-> NADH(2-) + CO(2) + pyruvate in the intracellular. (S)-malate:NAD+ oxidoreductase (decarboxylating) (EC 1.1.1.38, 1.1.1.39, 1.1.1.40, 4.1.1.3), encoded by L121483 or L3227.
- pyruvate + L-glutamate <-> 2-oxoglutarate + L-alanine zwitterion in the intracellular. L-Alanine:2-oxoglutarate aminotransferase (EC 2.6.1.2), encoded by L162604.
- D-erythrose 4-phosphate(2-) + glycerone phosphate <-> sedoheptulose 1,7-bisphosphate(4-) in the intracellular. Sedoheptulose 1,7-bisphosphate D-glyceraldehyde-3-phosphate-lyase (EC 4.1.2.-, 4.1.2.13), encoded by L0009.
- 3-phosphonato-D-glyceroyl phosphate(4-) + ADP <-> 3-phospho-D-glycerate + ATP in the intracellular. ATP:3-phospho-D-glycerate 1-phosphotransferase (EC 2.7.2.3), encoded by L0010.

Subsystem: Carbon fixation in photosynthetic organisms